AGORA2 Parabacteroides distasonis CL03T12C09: Others
Organism: Parabacteroides distasonis CL03T12C09
4 reactions and 6 genes.
Reactions are grouped by the subsystem they have in other AGORA2 strains.

- Oxalureate + phosphate -> Carbamoyl phosphate + Oxamate in the cytoplasm. oxamate transcarbamoylase (EC 2.1.3.5), encoded by HMPREF1075_RS00955.
- NADP+ + Protein dithiol <-> H+ + NADPH + Protein disulfide in the cytoplasm. NADPH protein-disulfide oxidoreductase, encoded by HMPREF1075_RS12770.
- ATP + Dephospho-CoA + H+ <-> Adenine + 2-(5-triphosphoribosyl)-3-dephospho-CoA in the cytoplasm. triphosphoribosyl-dephospho-CoA synthase, encoded by WP_005856833.1 or HMPREF1075_RS07465.
- H2O + Peptide-L-methionine + Oxidized thioredoxin <-> Peptide-L-methionine (R)-S-oxide + Reduced thioredoxin in the cytoplasm. Peptide-methionine thioredoxin-disulfide S-oxidoreductase, encoded by WP_005854509.1 or HMPREF1075_RS01890.